# Biosynthesis of nucleotide sugars - Stutzerimonas stutzeri ATCC 17588 = LMG 11199
KEGG pathway psz01250
Organism: Stutzerimonas stutzeri ATCC 17588 = LMG 11199 (Prokaryotes > Bacteria > other Gammaproteobacteria > Stutzerimonas)
Genes are placed on KEGG's reference pathway by orthology. The organism may not use every step.
Class: Pathway map

UDP-MurNAc biosynthesis, Fru-6P => UDP-MurNAc (module M00995, complete in this genome):
(1) D-Fructose 6-phosphate => D-Glucosamine 6-phosphate. L-Glutamine + D-Fructose 6-phosphate <=> L-Glutamate + D-Glucosamine 6-phosphate (R00768, EC 2.6.1.16). Catalysed by glutamine---fructose-6-phosphate transaminase (isomerizing): glmS (PSTAB_4189).
(2) D-Glucosamine 6-phosphate => alpha-D-Glucosamine 1-phosphate. alpha-D-Glucosamine 1-phosphate <=> D-Glucosamine 6-phosphate (R02060, EC 5.4.2.10). Catalysed by phosphoglucosamine mutase: glmM (PSTAB_3362).
(3) alpha-D-Glucosamine 1-phosphate => N-Acetyl-alpha-D-glucosamine 1-phosphate. Acetyl-CoA + alpha-D-Glucosamine 1-phosphate <=> CoA + N-Acetyl-alpha-D-glucosamine 1-phosphate (R05332, EC 2.3.1.157). Catalysed by bifunctional UDP-N-acetylglucosamine pyrophosphorylase / glucosamine-1-phosphate N-acetyltransferase: glmU (PSTAB_4192).
(4) N-Acetyl-alpha-D-glucosamine 1-phosphate => UDP-N-acetyl-alpha-D-glucosamine. UTP + N-Acetyl-alpha-D-glucosamine 1-phosphate <=> Diphosphate + UDP-N-acetyl-alpha-D-glucosamine (R00416, EC 2.7.7.23). Catalysed by bifunctional UDP-N-acetylglucosamine pyrophosphorylase / glucosamine-1-phosphate N-acetyltransferase: glmU.
(5) UDP-N-acetyl-alpha-D-glucosamine => UDP-N-acetyl-3-(1-carboxyvinyl)-D-glucosamine. Phosphoenolpyruvate + UDP-N-acetyl-alpha-D-glucosamine <=> UDP-N-acetyl-3-(1-carboxyvinyl)-D-glucosamine + Orthophosphate (R00660, EC 2.5.1.7). Catalysed by UDP-N-acetylglucosamine 1-carboxyvinyltransferase: murA (PSTAB_0947).
(6) UDP-N-acetyl-3-(1-carboxyvinyl)-D-glucosamine => UDP-N-acetylmuramate. UDP-N-acetylmuramate + NAD+ <=> UDP-N-acetyl-3-(1-carboxyvinyl)-D-glucosamine + NADH + H+ (R03191, EC 1.3.1.98). Catalysed by UDP-N-acetylmuramate dehydrogenase: murB (PSTAB_2613). Alternatively: UDP-N-acetylmuramate + NADP+ <=> UDP-N-acetyl-3-(1-carboxyvinyl)-D-glucosamine + NADPH + H+ (R03192, EC 1.3.1.98). Catalysed by UDP-N-acetylmuramate dehydrogenase: murB.

CMP-KDO biosynthesis, ribulose-5P => CMP-KDO (module M00063, complete in this genome):
(1) D-Ribulose 5-phosphate => D-Arabinose 5-phosphate. D-Arabinose 5-phosphate <=> D-Ribulose 5-phosphate (R01530, EC 5.3.1.13). Catalysed by arabinose-5-phosphate isomerase: PSTAB_0939.
(2) D-Arabinose 5-phosphate => 3-Deoxy-D-manno-octulosonate 8-phosphate. 3-Deoxy-D-manno-octulosonate 8-phosphate + Orthophosphate <=> Phosphoenolpyruvate + D-Arabinose 5-phosphate + H2O (R03254, EC 2.5.1.55). Catalysed by 2-dehydro-3-deoxyphosphooctonate aldolase (KDO 8-P synthase): kdsA (PSTAB_1460).
(3) 3-Deoxy-D-manno-octulosonate 8-phosphate => 3-Deoxy-D-manno-octulosonate. 3-Deoxy-D-manno-octulosonate 8-phosphate + H2O <=> 3-Deoxy-D-manno-octulosonate + Orthophosphate (R03350, EC 3.1.3.45). Catalysed by 3-deoxy-D-manno-octulosonate 8-phosphate phosphatase (KDO 8-P phosphatase): PSTAB_0938.
(4) 3-Deoxy-D-manno-octulosonate => CMP-3-deoxy-D-manno-octulosonate. CTP + 3-Deoxy-D-manno-octulosonate <=> Diphosphate + CMP-3-deoxy-D-manno-octulosonate (R03351, EC 2.7.7.38). Catalysed by 3-deoxy-manno-octulosonate cytidylyltransferase (CMP-KDO synthetase): kdsB (PSTAB_2615).

dTDP-L-Rha biosynthesis, Glc-1P => dTDP-L-Rha (module M00793, complete in this genome):
(1) D-Glucose 1-phosphate => dTDP-glucose. dTTP + D-Glucose 1-phosphate <=> Diphosphate + dTDP-glucose (R02328, EC 2.7.7.24). Catalysed by glucose-1-phosphate thymidylyltransferase: PSTAB_0092.
(2) dTDP-glucose => dTDP-4-oxo-6-deoxy-D-glucose. dTDP-glucose <=> dTDP-4-oxo-6-deoxy-D-glucose + H2O (R06513, EC 4.2.1.46). Catalysed by dTDP-glucose 4,6-dehydratase: rfbB (PSTAB_0093).
(3) dTDP-4-oxo-6-deoxy-D-glucose <=> dTDP-4-dehydro-beta-L-rhamnose (R06514, EC 5.1.3.13). Catalysed by dTDP-4-dehydrorhamnose 3,5-epimerase: PSTAB_0091.
(4) dTDP-4-dehydro-beta-L-rhamnose => dTDP-L-rhamnose. dTDP-L-rhamnose + NADP+ <=> dTDP-4-dehydro-beta-L-rhamnose + NADPH + H+ (R02777, EC 1.1.1.133). Catalysed by dTDP-4-dehydrorhamnose reductase: PSTAB_0090, PSTAB_0701, PSTAB_2921, PSTAB_3333.

UDP-MurNAc biosynthesis, anhMurNAc => UDP-MurNAc (module M00996, complete in this genome):
(1) 1,6-Anhydro-N-acetyl-beta-muramate => N-Acetylmuramic acid 6-phosphate. ATP + 1,6-Anhydro-N-acetyl-beta-muramate + H2O <=> ADP + N-Acetylmuramic acid 6-phosphate (R12755, EC 2.7.1.170). Catalysed by anhydro-N-acetylmuramic acid kinase: ydhH (PSTAB_0652).
(2) N-Acetylmuramic acid 6-phosphate => N-Acetylmuramate. N-Acetylmuramic acid 6-phosphate + H2O <=> N-Acetylmuramate + Orthophosphate (R11785, EC 3.1.3.105). Catalysed by N-acetyl-D-muramate 6-phosphate phosphatase: gph (PSTAB_2204).
(3) N-Acetylmuramate => N-Acetylmuramic acid alpha-1-phosphate. N-Acetylmuramate + ATP <=> N-Acetylmuramic acid alpha-1-phosphate + ADP (R11024, EC 2.7.1.221). Catalysed by N-acetylmuramate 1-kinase: PSTAB_0625.
(4) N-Acetylmuramic acid alpha-1-phosphate => UDP-N-acetylmuramate. N-Acetylmuramic acid alpha-1-phosphate + UTP <=> UDP-N-acetylmuramate + Diphosphate (R11025, EC 2.7.7.99). Catalysed by N-acetyl-alpha-D-muramate 1-phosphate uridylyltransferase: PSTAB_0626.

UDP-Glc biosynthesis, Glc => UDP-Glc (module M00549, complete in this genome):
(1) alpha-D-Glucose => alpha-D-Glucose 6-phosphate. ATP + alpha-D-Glucose <=> ADP + alpha-D-Glucose 6-phosphate (R01786, EC 2.7.1.2). Catalysed by glucokinase: PSTAB_2341, PSTAB_3471.
(2) alpha-D-Glucose 6-phosphate => D-Glucose 1-phosphate. D-Glucose 1-phosphate <=> alpha-D-Glucose 6-phosphate (R00959, EC 5.4.2.2). Catalysed by phosphoglucomutase: PSTAB_4134; phosphomannomutase / phosphoglucomutase: PSTAB_0506.
(3) D-Glucose 1-phosphate => UDP-glucose. UTP + D-Glucose 1-phosphate <=> Diphosphate + UDP-glucose (R00289, EC 2.7.7.9). Catalysed by UTP--glucose-1-phosphate uridylyltransferase: galU (PSTAB_2001).

GDP-Man biosynthesis, Fru-6P => GDP-Man (module M01000, complete in this genome):
(1) D-Fructose 6-phosphate <=> D-Mannose 6-phosphate. D-Mannose 6-phosphate <=> D-Fructose 6-phosphate (R00772, EC 5.3.1.8). Catalysed by mannose-1-phosphate guanylyltransferase / mannose-6-phosphate isomerase: algA (PSTAB_1070).
(2) D-Mannose 6-phosphate <=> D-Mannose 1-phosphate (R01818, EC 5.4.2.8). Catalysed by phosphomannomutase / phosphoglucomutase: PSTAB_0506.
(3) D-Mannose 1-phosphate => GDP-mannose. GTP + D-Mannose 1-phosphate <=> Diphosphate + GDP-mannose (R00885, EC 2.7.7.13). Catalysed by mannose-1-phosphate guanylyltransferase / mannose-6-phosphate isomerase: algA.

UDP-Galf biosynthesis, UDP-Glc => UDP-Galf (module M01004, complete in this genome):
(1) UDP-glucose <=> UDP-alpha-D-galactose (R00291, EC 5.1.3.2). Catalysed by UDP-glucose 4-epimerase: PSTAB_0702, galE (PSTAB_2932).
(2) UDP-alpha-D-galactose <=> UDP-alpha-D-galactofuranose (R00505, EC 5.4.99.9). Catalysed by UDP-galactopyranose mutase: PSTAB_2930.

ADP-LDmanHep biosynthesis, sedoheptulose-7P => ADP-LDmanHep (module M00064, partly present):
(1) Sedoheptulose 7-phosphate <=> D-glycero-beta-D-manno-Heptose 7-phosphate (R05645, EC 5.3.1.28). Catalysed by D-sedoheptulose 7-phosphate isomerase: diaA (PSTAB_0972).
(2) D-glycero-beta-D-manno-Heptose 7-phosphate => D-glycero-beta-D-manno-Heptose 1,7-bisphosphate. ATP + D-glycero-beta-D-manno-Heptose 7-phosphate <=> ADP + D-glycero-beta-D-manno-Heptose 1,7-bisphosphate (R05646, EC 2.7.1.167). Catalysed by D-beta-D-heptose 7-phosphate kinase / D-beta-D-heptose 1-phosphate adenosyltransferase: rfaE (PSTAB_3780).
(3) D-glycero-beta-D-manno-Heptose 1,7-bisphosphate => D-glycero-beta-D-manno-Heptose 1-phosphate. D-glycero-beta-D-manno-Heptose 1,7-bisphosphate + H2O <=> D-glycero-beta-D-manno-Heptose 1-phosphate + Orthophosphate (R05647, EC 3.1.3.82). Catalysed by D-glycero-D-manno-heptose 1,7-bisphosphate phosphatase: PSTAB_0014.
(4) D-glycero-beta-D-manno-Heptose 1-phosphate => ADP-D-glycero-beta-D-manno-heptose. ATP + D-glycero-beta-D-manno-Heptose 1-phosphate <=> Diphosphate + ADP-D-glycero-beta-D-manno-heptose (R05644, EC 2.7.7.70). Catalysed by D-beta-D-heptose 7-phosphate kinase / D-beta-D-heptose 1-phosphate adenosyltransferase: rfaE.
(5) ADP-D-glycero-beta-D-manno-heptose => ADP-L-glycero-beta-D-manno-heptose. Reaction R05176. No gene is listed for this step.

GDP-DDmanHep biosynthesis, sedoheptulose-7P => GDP-DDmanHep (module M01028, partly present):
(1) Sedoheptulose 7-phosphate <=> D-glycero-alpha-D-manno-Heptose 7-phosphate (R09769, EC 5.3.1.28). Catalysed by D-sedoheptulose 7-phosphate isomerase: diaA.
(2) D-glycero-alpha-D-manno-Heptose 7-phosphate => D-glycero-alpha-D-manno-Heptose 1,7-bisphosphate. Reaction R09770. No gene is listed for this step.
(3) D-glycero-alpha-D-manno-Heptose 1,7-bisphosphate => D-glycero-alpha-D-manno-Heptose 1-phosphate. D-glycero-alpha-D-manno-Heptose 1,7-bisphosphate + H2O <=> D-glycero-alpha-D-manno-Heptose 1-phosphate + Orthophosphate (R09771, EC 3.1.3.83). Catalysed by D-glycero-D-manno-heptose 1,7-bisphosphate phosphatase: PSTAB_0014.
(4) D-glycero-alpha-D-manno-Heptose 1-phosphate => GDP-D-glycero-alpha-D-manno-heptose. Reaction R09772. No gene is listed for this step.

Further reactions:
* UDP-N-acetyl-alpha-D-glucosamine => UDP-2-acetamido-4-dehydro-2,6-dideoxyglucose. UDP-N-acetyl-alpha-D-glucosamine <=> UDP-2-acetamido-4-dehydro-2,6-dideoxyglucose + H2O (R10266, EC 4.2.1.135). Catalysed by UDP-N-acetylglucosamine 4,6-dehydratase: capD (PSTAB_2407).
* CDP-4-dehydro-6-deoxy-D-glucose => CDP-4-dehydro-3,6-dideoxy-D-glucose. CDP-4-dehydro-3,6-dideoxy-D-glucose + NAD+ + H2O <=> CDP-4-dehydro-6-deoxy-D-glucose + NADH + H+ (R03391, EC 1.17.1.1). Catalysed by CDP-4-dehydro-6-deoxyglucose reductase, E3: PSTAB_0582, PSTAB_1053.
* CDP-4-dehydro-6-deoxy-D-glucose => CDP-4-dehydro-3,6-dideoxy-D-glucose. CDP-4-dehydro-3,6-dideoxy-D-glucose + NADP+ + H2O <=> CDP-4-dehydro-6-deoxy-D-glucose + NADPH + H+ (R03392, EC 1.17.1.1). Catalysed by CDP-4-dehydro-6-deoxyglucose reductase, E3: PSTAB_0582, PSTAB_1053.
* alpha-D-Glucose 6-phosphate <=> D-Fructose 6-phosphate (R13199, EC 5.3.1.9). Catalysed by glucose-6-phosphate isomerase: PSTAB_3346.
* UDP-L-arabinose <=> UDP-L-arabinofuranose (R09009, EC 5.4.99.9). Catalysed by UDP-galactopyranose mutase: PSTAB_2930.
* N-Acetyl-D-glucosamine => N-Acetyl-alpha-D-glucosamine 1-phosphate. N-Acetyl-D-glucosamine + ATP <=> N-Acetyl-alpha-D-glucosamine 1-phosphate + ADP (R08968, EC 2.7.1.162, 2.7.1.-). Catalysed by N-acetylmuramate 1-kinase: PSTAB_0625.
* D-Fructose => D-Fructose 6-phosphate. ATP + D-Fructose <=> ADP + D-Fructose 6-phosphate (R00760, EC 2.7.1.4). Catalysed by fructokinase: mtlZ (PSTAB_2074).

Modules complete in this genome:
* CMP-KDO biosynthesis, ribulose-5P => CMP-KDO (M00063)
* UDP-Glc biosynthesis, Glc => UDP-Glc (M00549)
* dTDP-L-Rha biosynthesis, Glc-1P => dTDP-L-Rha (M00793)
* UDP-GlcNAc biosynthesis, prokaryotes, Fru-6P => UDP-GlcNAc (M00909)
* UDP-MurNAc biosynthesis, Fru-6P => UDP-MurNAc (M00995)
* UDP-MurNAc biosynthesis, anhMurNAc => UDP-MurNAc (M00996)
* UDP-Galf biosynthesis, UDP-Glc => UDP-Galf (M01004)
* GDP-Man biosynthesis, Fru-6P => GDP-Man (M01000)
